Pentose and glucuronate interconversions in Salmonella enterica subsp enterica serovar Enteritidis str CHS4
Subsystem of AGORA2 Salmonella enterica subsp enterica serovar Enteritidis str CHS4, a genome-scale metabolic model of Salmonella enterica subsp enterica serovar Enteritidis str CHS4, version 2.01. It holds 31 reactions and 56 genes.

1. 2-dehydro-3-deoxy-D-pentonate aldolase
   2-Dehydro-3-deoxy-L-pentonate ⇌ glycolaldehyde + Pyruvate  (cytosol)
   Genes: WP_001198739.1

2. 2-Dehydro-3-deoxy-D-fuconate glycolaldehyde
   2-Dehydro-3-deoxy-D-fuconate ⇌ (R)-lactaldehyde + Pyruvate  (cytosol)
   Genes: WP_001198739.1

3. lacaldehyde reductase (R-propane-1,2-diol forming), EC 1.1.1.77
   H+ + (R)-lactaldehyde + NADH ⇌ (R)-propane-1,2-diol + NAD+  (cytosol)
   Genes: WP_000009264.1 or WP_000013564.1 or SEEECHS4_RS34625
   MetaNetX MNXR30684

4. Lacaldehyde reductase (R-propane-1,2-diol forming), NADPH, EC 1.1.1.21
   H+ + (R)-lactaldehyde + NADPH ⇌ (R)-propane-1,2-diol + NADP+  (cytosol)
   Genes: SEEECHS4_RS44765
   MetaNetX MNXR15079

5. arabinose-5-phosphate isomerase, EC 5.3.1.13
   D-ribulose 5-phosphate(2-) ⇌ D-Arabinose 5-phosphate  (cytosol)
   Genes: SEEECHS4_RS36305 or SEEECHS4_RS34850
   MetaNetX MNXR300

6. ATP:D-arabinose 5-phosphotransferase
   D-Arabinose + ATP ⇌ ADP + D-Arabinose 5-phosphate + H+  (cytosol)
   Genes: SEEECHS4_RS25510
   MetaNetX MNXR8073

7. altronate hydrolase, EC 4.2.1.7
   D-Altronate → 2-Dehydro-3-deoxy-D-gluconate + H2O  (cytosol)
   Genes: SEEECHS4_RS28210
   MetaNetX MNXR686

8. 2-dehydro-3-deoxygluconokinase, EC 2.7.1.178, 2.7.1.45
   2-Dehydro-3-deoxy-D-gluconate + ATP → 2-Dehydro-3-deoxy-D-gluconate 6-phosphate + ADP + H+  (cytosol)
   Genes: SEEECHS4_RS30965

9. 2-deoxy-D-gluconate 3-dehydrogenase
   2-Dehydro-3-deoxy-D-gluconate + NAD+ ⇌ 2,5-Diketo-3-deoxy-D-gluconate + H+ + NADH  (cytosol)
   Genes: WP_000602491.1 or SEEECHS4_RS34845

10. L-arabinose isomerase, EC 5.3.1.4
   L-arabinose ⇌ L-Ribulose  (cytosol)
   Genes: (SEEECHS4_RS33295 or WP_000151703.1) or (WP_001170622.1 or SEEECHS4_RS31685 or SEEECHS4_RS37790 or SEEECHS4_RS45035 or SEEECHS4_RS44925)
   MetaNetX MNXR5440

11. 2-deoxy-D-gluconate 3-dehydrogenase
   2-Deoxy-D-gluconate + NAD+ ⇌ 3-Dehydro-2-deoxy-D-gluconate + H+ + NADH  (cytosol)
   Genes: WP_000602491.1 or SEEECHS4_RS34845

12. D ribose aldose ketose isomerase
   D-ribose ⇌ D-ribulose  (cytosol)
   Genes: SEEECHS4_RS46125
   MetaNetX MNXR71594

13. L-Galactono-1,4-lactone:oxygen 3-oxidoreductase
   L-Galactono-1,4-lactone + O2 ⇌ L-ascorbate + Hydrogen peroxide + H+  (cytosol)
   Genes: WP_000853982.1

14. D-Gluconate:NAD+ 5-oxidoreductase
   D-gluconate + NAD+ ⇌ 5-Dehydro-D-gluconate + H+ + NADH  (cytosol)
   Genes: WP_000125686.1 or WP_000998685.1

15. D-Galactono-1,4-lactone hydroxyacylhydrolase
   gamma-D-Galactonolactone + H2O ⇌ D-Galactonate + H+  (cytosol)
   Genes: WP_000560527.1

16. ATP:D-galacturonate 1-phosphotransferase
   ATP + D-Galacturonate ⇌ ADP + D-Galacturonate 1-phosphate  (cytosol)
   Genes: WP_000132082.1

17. glucuronate isomerase (D-glucuronate), EC 5.3.1.12
   D-glucuronate ⇌ D-Fructuronate  (cytosol)
   Genes: WP_000190182.1 or SEEECHS4_RS35440
   MetaNetX MNXR2849

18. Mannonate oxidoreductase, EC 1.1.1.57
   D-Mannonate + NAD+ ⇌ D-Fructuronate + H+ + NADH  (cytosol)
   Genes: (SEEECHS4_RS37995 or SEEECHS4_RS35175 or WP_001181268.1 or SEEECHS4_RS35435) or (WP_000437127.1 or WP_000379526.1)
   MetaNetX MNXR3421

19. glucuronate isomerase (D-galacturonate), EC 5.3.1.12
   D-Galacturonate ⇌ D-Tagaturonate  (cytosol)
   Genes: WP_000190182.1 or SEEECHS4_RS35440
   MetaNetX MNXR84894

20. 3-keto-L-gulonate 6-phosphate decarboxylase, EC 4.1.1.85
   3-keto-L-gulonate-6-phosphate + H+ → CO2 + L-Xylulose 5-phosphate  (cytosol)
   Genes: SEEECHS4_RS43355
   MetaNetX MNXR3177

21. L-ribulose-5-phosphate 3-epimerase, EC 5.1.3.22, 5.-.-.-
   L-Ribulose 5-phosphate ⇌ L-Xylulose 5-phosphate  (cytosol)
   Genes: 984213.3.1328_38.peg or 984213.3.1606_38.peg or 984213.3.4141_37.peg
   MetaNetX MNXR5347

22. D-mannonate hydrolyase, EC 4.2.1.8
   D-Mannonate → 2-Dehydro-3-deoxy-D-gluconate + H2O  (cytosol)
   Genes: WP_000815479.1 or SEEECHS4_RS35430
   MetaNetX MNXR3617

23. ATP:D-ribulose-5-phosphate 1-phosphotransferase, EC 2.7.1.19
   ATP + D-ribulose 5-phosphate(2-) ⇌ ADP + H+ + D-Ribulose 1,5-bisphosphate  (cytosol)
   Genes: WP_001274690.1 or SEEECHS4_RS42745
   MetaNetX MNXR8268

24. L-ribulose-phosphate 4-epimerase, EC 5.1.3.4
   L-Ribulose 5-phosphate ⇌ D-xylulose 5-phosphate(2-)  (cytosol)
   Genes: WP_000888705.1 or WP_000893174.1 or SEEECHS4_RS33290 or WP_001170769.1
   MetaNetX MNXR4588

25. Rhamnulokinase, EC 2.7.1.5
   ATP + L-xylulose ⇌ ADP + H+ + L-Xylulose 1-phosphate  (cytosol)
   Genes: SEEECHS4_RS31805 or WP_000143967.1
   MetaNetX MNXR73818

26. UDP galactose:undecaprenyl-phosphate galactose phosphotransferase
   Undecaprenyl phosphate + UDP-D-galactose(2-) ⇌ alpha-D-Galactosyl-diphosphoundecaprenol + UMP  (cytosol)
   Genes: WP_000368707.1 or SEEECHS4_RS44915

27. UDP-glucose 4,6-hydro-lyase (UDP-4-dehydro-6-deoxy-D-glucose-forming)
   UDPglucose ⇌ H2O + UDP-4-dehydro-6-deoxy-D-glucose  (cytosol)
   Genes: SEEECHS4_RS35430 or WP_000815479.1

28. UDPglucoseNAD+ oxidoreductase, EC 1.1.1.22
   H2O + 2 NAD+ + UDPglucose ⇌ 3 H+ + 2 NADH + UDP-D-glucuronate  (cytosol)
   Genes: SEEECHS4_RS44905 or WP_000704825.1
   MetaNetX MNXR70030

29. xylose isomerase, EC 5.3.1.5
   aldehydo-D-xylose ⇌ D-xylulose  (cytosol)
   Genes: (WP_001149563.1 or SEEECHS4_RS31225) or (WP_000790036.1 or SEEECHS4_RS26845)
   MetaNetX MNXR93714

30. 3-Dehydro-L-gulonate:NAD+ 2-oxidoreductase, EC 1.1.1.130
   3-dehydro-L-gulonate + NADP+ ⇌ (4R,5S)-4,5,6-trihydroxy-2,3-dioxohexanoate + H+ + NADPH  (cytosol)
   Genes: SEEECHS4_RS31260 or SEEECHS4_RS31260
   MetaNetX MNXR5409

31. 2,3 dioxo-L-gulonate reductase, EC 1.1.1.-
   (4R,5S)-4,5,6-trihydroxy-2,3-dioxohexanoate + H+ + NADH → 3-dehydro-L-gulonate + NAD+  (cytosol)
   Genes: SEEECHS4_RS31260 or SEEECHS4_RS31260
   MetaNetX MNXR1722